One subsystem of SR_BR_Cellulose (itsamit/BovineGut), a genome-scale metabolic model of an organism or community that the file does not name: 3 reactions and 8 genes.
The model file names no subsystems; reactions are grouped by the subsystem or pathway that their identifiers have in BiGG, VMH, KEGG or MetaCyc, so a group may be only a fragment of its pathway.

- NADH + H+ + Ubiquinone-8 → NAD + Ubiquinol-8 in the c0sr. dihydronicotinamide adenine dinucleotide coenzyme Q reductase (EC 1.6.5.2, 1.6.5.3, 1.6.5.9), encoded by fig|6666666.1104745.peg.1421.
- Succinate + Ubiquinone-8 ⇌ Fumarate + Ubiquinol-8 in the c0sr. fumarate reductase complex ie FRD involved in anaerobic respiration repressed in aerobic respiration (EC 1.3.5.1, 1.3.99.1), encoded by fig|6666666.1104745.peg.1577 or fig|6666666.1104745.peg.1199 or (unknown gene and (fig|6666666.1104745.peg.1578) and unknown genes or ((fig|6666666.1104745.peg.1199 or fig|6666666.1104745.peg.1577) and (fig|6666666.1104745.peg.1200 or fig|6666666.1104745.peg.1576)).
- Succinate + Ubiquinone-8 ⇌ Fumarate + Ubiquinol-8 in the c0br. fumarate reductase complex ie FRD involved in anaerobic respiration repressed in aerobic respiration (EC 1.3.5.1, 1.3.99.1), encoded by fig|6666666.1104739.peg.5 or ((fig|6666666.1104739.peg.4) and (fig|6666666.1104739.peg.5)).

Subsystem: aerobic respiration I (cytochrome c)